Model Exported from COBRA Toolbox (emilpaulitz/PCM): Pyrimidine metabolism
Organism: an organism or community that the file does not name
56 reactions and 9 genes.

- Adenosine 5-triphosphate + Uridine diphosphate + 0.00284732 prot_G01365 => Adenosine 5-diphosphate + Uridine triphosphate in the chloroplast. ATP:UDP phosphotransferase (EC 2.7.4.6), encoded by ATZin9_5G61400. Rhea 25098, 25099; KEGG R00156; MetaNetX MNXR188501.
- Adenosine 5-diphosphate + Uridine diphosphate + 1.17539 prot_Q9LSA9 => Adenosine 5-triphosphate + Uridine 5-phosphate in the chloroplast. ATP:UMP phosphotransferase (reversible) (EC 2.7.4.14, 2.7.4.22), encoded by At3g18680. Rhea 24400, 24401; KEGG R00158; MetaNetX MNXR188974.
- Adenosine 5-triphosphate + Uridine 5-phosphate + 1.17539 prot_Q9LSA9 => Adenosine 5-diphosphate + Uridine diphosphate in the chloroplast. ATP:UMP phosphotransferase (EC 2.7.4.14, 2.7.4.22), encoded by At3g18680. Rhea 24400, 24401; KEGG R00158; MetaNetX MNXR188974.
- Adenosine 5-diphosphate + CDP + 0.447453 prot_standard => Adenosine 5-triphosphate + Cytidine 5-monophosphate in the chloroplast. ATP:CMP phosphotransferase (reversible) (EC 2.7.4.14, 2.7.4.25), no gene assigned. Rhea 11600, 11601; KEGG R00512; MetaNetX MNXR190870. Imported from aragem model, gpr from Uniprot
- Adenosine 5-triphosphate + Cytidine 5-monophosphate + 0.447453 prot_standard => Adenosine 5-diphosphate + CDP in the chloroplast. ATP:CMP phosphotransferase (EC 2.7.4.14, 2.7.4.25), no gene assigned. Rhea 11600, 11601; KEGG R00512; MetaNetX MNXR190870. Imported from aragem model, gpr from Uniprot
- Adenosine 5-diphosphate + dTTP + 0.00342846 prot_O49203 => Adenosine 5-triphosphate + H+, proton + dTDP in the chloroplast. ATP:dTDP phosphotransferase (reversible) (EC 2.7.4.6), encoded by At4g11010. Rhea 27682, 27683; KEGG R02093; MetaNetX MNXR101937.
- Adenosine 5-triphosphate + Cytidine + 0.0537798 prot_Q9LK34 => Adenosine 5-diphosphate + H+, proton + Cytidine 5-monophosphate in the chloroplast. ATP:cytidine 5'-phosphotransferase (EC 2.7.1.213, 2.7.1.48), encoded by At3g27190. Rhea 24674, 24675; KEGG R00513; MetaNetX MNXR190860. Imported from aragem model, gpr from Uniprot
- Adenosine 5-diphosphate + dTTP + 0.00343365 prot_Q8LAH8 => Adenosine 5-triphosphate + H+, proton + dTDP in the chloroplast. ATP:dTDP phosphotransferase (reversible) (EC 2.7.4.6), encoded by At4g23900. Rhea 27682, 27683; KEGG R02093; MetaNetX MNXR101937.
- Adenosine 5-triphosphate + Cytidine + 0.053998 prot_Q9FKS0 => Adenosine 5-diphosphate + H+, proton + Cytidine 5-monophosphate in the chloroplast. ATP:cytidine 5'-phosphotransferase (EC 2.7.1.213, 2.7.1.48), encoded by At5g40870. Rhea 24674, 24675; KEGG R00513; MetaNetX MNXR190860. Imported from aragem model, gpr from Uniprot
- Adenosine 5-diphosphate + dTTP + 0.00340394 prot_O64903 => Adenosine 5-triphosphate + H+, proton + dTDP in the chloroplast. ATP:dTDP phosphotransferase (reversible) (EC 2.7.4.6), encoded by At5g63310. Rhea 27682, 27683; KEGG R02093; MetaNetX MNXR101937.
- Adenosine 5-triphosphate + CDP + 0.00284732 prot_G01365 => Adenosine 5-diphosphate + Cytidine triphosphate in the chloroplast. ATP:CDP phosphotransferase (EC 2.7.4.6), encoded by ATZin9_5G61400. Rhea 25237, 25238; KEGG R00570; MetaNetX MNXR188503.
- Adenosine 5-diphosphate + dCTP + 0.00342846 prot_O49203 => Adenosine 5-triphosphate + H+, proton + dCDP in the chloroplast. ATP:dCDP phosphotransferase (reversible) (EC 2.7.4.6), encoded by At4g11010. Rhea 27678, 27679; KEGG R02326; MetaNetX MNXR101939.
- Adenosine 5-triphosphate + Uridine + 0.0537798 prot_Q9LK34 => Adenosine 5-diphosphate + H+, proton + Uridine 5-phosphate in the chloroplast. ATP:uridine 5'-phosphotransferase (EC 2.7.1.213, 2.7.1.48), encoded by At3g27190. Rhea 16825, 16826; KEGG R00964; MetaNetX MNXR188986. Imported from aragem model, gpr from Uniprot
- Adenosine 5-diphosphate + dCTP + 0.00343365 prot_Q8LAH8 => Adenosine 5-triphosphate + H+, proton + dCDP in the chloroplast. ATP:dCDP phosphotransferase (reversible) (EC 2.7.4.6), encoded by At4g23900. Rhea 27678, 27679; KEGG R02326; MetaNetX MNXR101939.
- Adenosine 5-triphosphate + Uridine + 0.053998 prot_Q9FKS0 => Adenosine 5-diphosphate + H+, proton + Uridine 5-phosphate in the chloroplast. ATP:uridine 5'-phosphotransferase (EC 2.7.1.213, 2.7.1.48), encoded by At5g40870. Rhea 16825, 16826; KEGG R00964; MetaNetX MNXR188986. Imported from aragem model, gpr from Uniprot
- Adenosine 5-diphosphate + dCTP + 0.00340394 prot_O64903 => Adenosine 5-triphosphate + H+, proton + dCDP in the chloroplast. ATP:dCDP phosphotransferase (reversible) (EC 2.7.4.6), encoded by At5g63310. Rhea 27678, 27679; KEGG R02326; MetaNetX MNXR101939.
- Adenosine 5-triphosphate + H+, proton + dTDP + 0.0486281 prot_O49203 => Adenosine 5-diphosphate + dTTP in the chloroplast. ATP:dTDP phosphotransferase (EC 2.7.4.6), encoded by At4g11010. Rhea 27682, 27683; KEGG R02093; MetaNetX MNXR101937.
- Adenosine 5-diphosphate + dUTP + 0.00342846 prot_O49203 => Adenosine 5-triphosphate + dUDP in the chloroplast. ATP:dUDP phosphotransferase (reversible) (EC 2.7.4.6), encoded by At4g11010. Rhea 28582, 28583; KEGG R02331; MetaNetX MNXR101938.
- Adenosine 5-triphosphate + H+, proton + dTDP + 0.0487018 prot_Q8LAH8 => Adenosine 5-diphosphate + dTTP in the chloroplast. ATP:dTDP phosphotransferase (EC 2.7.4.6), encoded by At4g23900. Rhea 27682, 27683; KEGG R02093; MetaNetX MNXR101937.
- Adenosine 5-diphosphate + dUTP + 0.00343365 prot_Q8LAH8 => Adenosine 5-triphosphate + dUDP in the chloroplast. ATP:dUDP phosphotransferase (reversible) (EC 2.7.4.6), encoded by At4g23900. Rhea 28582, 28583; KEGG R02331; MetaNetX MNXR101938.
- Adenosine 5-triphosphate + H+, proton + dTDP + 0.0482804 prot_O64903 => Adenosine 5-diphosphate + dTTP in the chloroplast. ATP:dTDP phosphotransferase (EC 2.7.4.6), encoded by At5g63310. Rhea 27682, 27683; KEGG R02093; MetaNetX MNXR101937.
- Adenosine 5-diphosphate + dUTP + 0.00340394 prot_O64903 => Adenosine 5-triphosphate + dUDP in the chloroplast. ATP:dUDP phosphotransferase (reversible) (EC 2.7.4.6), encoded by At5g63310. Rhea 28582, 28583; KEGG R02331; MetaNetX MNXR101938.
- Adenosine 5-triphosphate + H+, proton + dTMP + 0.447453 prot_standard => Adenosine 5-diphosphate + dTDP in the chloroplast. ATP:dTMP phosphotransferase (EC 2.7.4.12, 2.7.4.9), no gene assigned. Rhea 13517, 13518; KEGG R02094; MetaNetX MNXR97804. Imported from aragem model, gpr from Uniprot
- Adenosine 5-triphosphate + H+, proton + Deoxyuridine + 0.447453 prot_standard => Adenosine 5-diphosphate + dUMP in the chloroplast. ATP:deoxyuridine 5'-phosphotransferase (EC 2.7.1.145, 2.7.1.21), no gene assigned. Rhea 28206, 28207; KEGG R02099; MetaNetX MNXR97817. Imported from aragem model, gpr from Uniprot
- NADPH + H+, proton + 5,10-Methylenetetrahydrofolate + dUMP + 0.447453 prot_standard => NADP+ + 5,6,7,8-Tetrahydrofolate + dTMP in the chloroplast. 5,10-methylenetetrahydrofolate,NADPH:dUMP C-methyltransferase (EC 2.1.1.148), no gene assigned. Rhea 29043, 29044; KEGG R06613; MetaNetX MNXR188918. Evidence and GPR from Uniprot or BRENDA
- Adenosine 5-triphosphate + H+, proton + dCDP + 0.0674371 prot_O49203 => Adenosine 5-diphosphate + dCTP in the chloroplast. ATP:dCDP phosphotransferase (EC 2.7.4.6), encoded by At4g11010. Rhea 27678, 27679; KEGG R02326; MetaNetX MNXR101939.
- H2O, water + dCTP + 0.447453 prot_standard => 3 H+, proton + dUTP + Ammonia in the chloroplast. dCTP aminohydrolase (EC 3.5.4.13), no gene assigned. Rhea 22680, 22681; KEGG R02325; MetaNetX MNXR155694. Evidence and GPR from Uniprot or BRENDA
- H2O, water + H+, proton + 3-Ureidopropionate + 0.447453 prot_standard => beta-Alanine + CO2, carbon dioxide + Ammonia in the chloroplast. 3-ureidopropanoate amidohydrolase (EC 3.5.1.6), no gene assigned. Rhea 11184, 11185; KEGG R00905; MetaNetX MNXR96347. Evidence and GPR from Uniprot or BRENDA
- NADPH + H+, proton + Uracil + 8.13316 prot_Q9LVI9 => NADP+ + 5,6-Dihydrouracil in the chloroplast. 5,6-Dihydrouracil:NADP+ oxidoreductase (reversible) (EC 1.3.1.2), encoded by At3g17810. Rhea 18093, 18094; KEGG R00978; MetaNetX MNXR198955.
- NADP+ + 5,6-Dihydrouracil + 32.5326 prot_Q9LVI9 => NADPH + H+, proton + Uracil in the chloroplast. 5,6-Dihydrouracil:NADP+ oxidoreductase (EC 1.3.1.2), encoded by At3g17810. Rhea 18093, 18094; KEGG R00978; MetaNetX MNXR198955.
- 2 H+, proton + D-Ribose 5-phosphate + Uracil + 0.447453 prot_standard => H2O, water + Pseudouridine 5'-phosphate in the chloroplast. uracil hydro-lyase (adding D-ribose 5-phosphate;pseudouridine-5'-phosphate-forming) (EC 4.2.1.70), no gene assigned. Rhea 18337, 18338; KEGG R01055; MetaNetX MNXR198505. Evidence and GPR from Uniprot or BRENDA
- H2O, water + Cytidine 5-monophosphate + 0.447453 prot_standard => Orthophosphate + Cytidine in the chloroplast. cytidine-5'-monophosphate phosphohydrolase (EC 3.1.3.5, 3.1.3.91), no gene assigned. Rhea 29367, 29368; KEGG R00511; MetaNetX MNXR188531. Evidence and GPR from Uniprot or BRENDA
- Cytidine + Guanosine triphosphate + 4.70573 prot_Q9LK34 => H+, proton + Cytidine 5-monophosphate + Guanosine diphosphate in the chloroplast. GTP:cytidine 5'-phosphotransferase (EC 2.7.1.48), encoded by At3g27190. Rhea 28162, 28163; KEGG R00517; MetaNetX MNXR190862. Imported from aragem model, gpr from Uniprot
- H2O, water + H+, proton + dCMP + 0.447453 prot_standard => dUMP + Ammonia in the chloroplast. dCMP aminohydrolase (EC 3.5.4.12), no gene assigned. Rhea 22924, 22925; KEGG R01663; MetaNetX MNXR155691. Evidence and GPR from Uniprot or BRENDA
- H2O, water + H+, proton + Cytidine + 0.447453 prot_standard => Uridine + Ammonia in the chloroplast. cytidine aminohydrolase (EC 3.5.4.5), no gene assigned. Rhea 16069, 16070; KEGG R01878; MetaNetX MNXR190856. Evidence and GPR from Uniprot or BRENDA
- Uridine + Guanosine triphosphate + 4.70573 prot_Q9LK34 => H+, proton + Uridine 5-phosphate + Guanosine diphosphate in the chloroplast. GTP:uridine 5'-phosphotransferase (EC 2.7.1.48), encoded by At3g27190. Rhea 27650, 27651; KEGG R00968; MetaNetX MNXR188988. Imported from aragem model, gpr from Uniprot
- 3 H+, proton + CDP + Thioredoxin + 0.447453 prot_standard => H2O, water + Thioredoxin disulfide + dCDP in the chloroplast. 2'-deoxycytidine diphosphate:oxidized-thioredoxin 2'-oxidoreductase (EC 1.17.4.1), no gene assigned. KEGG R02024; MetaNetX MNXR146327. Evidence and GPR from Uniprot or BRENDA
- H2O, water + Uridine 5-phosphate + 0.447453 prot_standard => Orthophosphate + Uridine in the chloroplast. uridine 5'-monophosphate phosphohydrolase (EC 3.1.3.5), no gene assigned. Rhea 29359, 29360; KEGG R00963; MetaNetX MNXR188529. Evidence and GPR from Uniprot or BRENDA
- Uridine + Guanosine triphosphate + 4.72483 prot_Q9FKS0 => H+, proton + Uridine 5-phosphate + Guanosine diphosphate in the chloroplast. GTP:uridine 5'-phosphotransferase (EC 2.7.1.48), encoded by At5g40870. Rhea 27650, 27651; KEGG R00968; MetaNetX MNXR188988. Imported from aragem model, gpr from Uniprot
- H2O, water + H+, proton + dUTP + 0.447453 prot_standard => Diphosphate, Pyrophosphate + dUMP in the chloroplast. dUTP nucleotidohydrolase (EC 3.6.1.23), no gene assigned. Rhea 10248, 10249; KEGG R02100; MetaNetX MNXR97822. Evidence and GPR from Uniprot or BRENDA
- Diphosphate, Pyrophosphate + Uridine 5-phosphate + 1.46607 prot_Q9M336 => 5-Phosphoribosyl 1-pyrophosphate + Uracil in the chloroplast. UMP:diphosphate phospho-alpha-D-ribosyltransferase (EC 2.4.2.9), encoded by At3g53900. Rhea 13017, 13018; KEGG R00966; MetaNetX MNXR198519.
- 5-Phosphoribosyl 1-pyrophosphate + Uracil + 1.46607 prot_Q9M336 => Diphosphate, Pyrophosphate + Uridine 5-phosphate in the chloroplast. UMP:diphosphate phospho-alpha-D-ribosyltransferase (reversible) (EC 2.4.2.9), encoded by At3g53900. Rhea 13017, 13018; KEGG R00966; MetaNetX MNXR198519.
- Adenosine 5-triphosphate + H+, proton + dCDP + 0.0675393 prot_Q8LAH8 => Adenosine 5-diphosphate + dCTP in the chloroplast. ATP:dCDP phosphotransferase (EC 2.7.4.6), encoded by At4g23900. Rhea 27678, 27679; KEGG R02326; MetaNetX MNXR101939.
- Adenosine 5-triphosphate + H+, proton + dCDP + 0.0669549 prot_O64903 => Adenosine 5-diphosphate + dCTP in the chloroplast. ATP:dCDP phosphotransferase (EC 2.7.4.6), encoded by At5g63310. Rhea 27678, 27679; KEGG R02326; MetaNetX MNXR101939.
- H2O, water + H+, proton + Deoxycytidine + 0.447453 prot_standard => Deoxyuridine + Ammonia in the chloroplast. deoxycytidine aminohydrolase (EC 3.5.4.5), no gene assigned. Rhea 13433, 13434; KEGG R02485; MetaNetX MNXR97207. Evidence and GPR from Uniprot or BRENDA
- Adenosine 5-triphosphate + H+, proton + Pseudouridine + 0.447453 prot_standard => Adenosine 5-diphosphate + Pseudouridine 5'-phosphate in the chloroplast. ATP:pseudouridine 5'-phosphotransferase (EC 2.7.1.83), no gene assigned. Rhea 22448, 22449; KEGG R03315; MetaNetX MNXR108088. Evidence and GPR from Uniprot or BRENDA
- H2O, water + Pseudouridine 5'-phosphate + 0.447453 prot_standard => 2 H+, proton + D-Ribose 5-phosphate + Uracil in the chloroplast. uracil hydro-lyase (adding D-ribose 5-phosphate;pseudouridine-5'-phosphate-forming) (reversible) (EC 4.2.1.70), no gene assigned. Rhea 18337, 18338; KEGG R01055; MetaNetX MNXR198505. Evidence and GPR from Uniprot or BRENDA
- Formate + Uridine triphosphate + H+, proton + 0.447453 prot_standard => H2O, water + dUTP + CO2, carbon dioxide in the chloroplast. UTP:formate 2'-oxidoreductase (EC 1.1.98.6), no gene assigned. Rhea 51628, 51629; KEGG R11635; MetaNetX MNXR123408. Evidence and GPR from Uniprot or BRENDA
- H2O, water + 5,6-Dihydrouracil + 0.447453 prot_standard => 3-Ureidopropionate in the chloroplast. 5,6-dihydrouracil amidohydrolase (EC 3.5.2.2), no gene assigned. Rhea 16121, 16122; KEGG R02269; MetaNetX MNXR97432. Evidence and GPR from Uniprot or BRENDA
- 3-Ureidopropionate + 0.447453 prot_standard => H2O, water + 5,6-Dihydrouracil in the chloroplast. 5,6-dihydrouracil amidohydrolase (reversible) (EC 3.5.2.2), no gene assigned. Rhea 16121, 16122; KEGG R02269; MetaNetX MNXR97432. Evidence and GPR from Uniprot or BRENDA
- H2O, water + dUTP + 0.447453 prot_standard => Orthophosphate + H+, proton + dUDP in the chloroplast. dUTP nucleotidohydrolase (EC 3.6.1.39), no gene assigned. Rhea 64968, 64969; KEGG R02330; MetaNetX MNXR102047. Evidence and GPR from Uniprot or BRENDA
- Adenosine 5-triphosphate + dUDP + 0.00342846 prot_O49203 => Adenosine 5-diphosphate + dUTP in the chloroplast. ATP:dUDP phosphotransferase (EC 2.7.4.6), encoded by At4g11010. Rhea 28582, 28583; KEGG R02331; MetaNetX MNXR101938.
- Adenosine 5-triphosphate + dUDP + 0.00343365 prot_Q8LAH8 => Adenosine 5-diphosphate + dUTP in the chloroplast. ATP:dUDP phosphotransferase (EC 2.7.4.6), encoded by At4g23900. Rhea 28582, 28583; KEGG R02331; MetaNetX MNXR101938.
- Adenosine 5-triphosphate + dUDP + 0.00340394 prot_O64903 => Adenosine 5-diphosphate + dUTP in the chloroplast. ATP:dUDP phosphotransferase (EC 2.7.4.6), encoded by At5g63310. Rhea 28582, 28583; KEGG R02331; MetaNetX MNXR101938.
- Cytidine + Guanosine triphosphate + 4.72483 prot_Q9FKS0 => H+, proton + Cytidine 5-monophosphate + Guanosine diphosphate in the chloroplast. GTP:cytidine 5'-phosphotransferase (EC 2.7.1.48), encoded by At5g40870. Rhea 28162, 28163; KEGG R00517; MetaNetX MNXR190862. Imported from aragem model, gpr from Uniprot
- Uridine diphosphate + Thioredoxin + 0.447453 prot_standard => H2O, water + Thioredoxin disulfide + dUDP in the chloroplast. 2'-deoxyuridine 5'-diphosphate:oxidized-thioredoxin 2'-oxidoreductase (EC 1.17.4.1), no gene assigned. KEGG R02018; MetaNetX MNXR146333. Evidence and GPR from Uniprot or BRENDA